Pyruvate metabolism in Romboutsia nov ERR1022465
Subsystem of AGORA2 Romboutsia nov ERR1022465, a genome-scale metabolic model of Romboutsia nov ERR1022465, version 2.01. It holds 14 reactions and 20 genes.

1. aldehyde dehydrogenase (aminoacetaldehyde, nad[c]), EC 1.2.1.3
   Aminoacetaldehyde + H2O + NAD+ <=> Glycine + 2 H+ + NADH  (cytosol)
   Genes: ERR1022465.contigs.RAST.CDS.1229

2. acetaldehyde dehydrogenase (acetylating), EC 1.2.1.10
   Acetaldehyde + CoA + NAD+ <=> Acetyl-CoA + H+ + NADH  (cytosol)
   Genes: ERR1022465.contigs.RAST.CDS.1951

3. Acetyl-CoA:carbon-dioxide ligase (ADP-forming), EC 6.4.1.2
   Acetyl-CoA + Carboxybiotin-carboxyl-carrier protein => Holocarboxylase (biotin covalent bound to Lys residue of apoC) + Malonyl-CoA  (cytosol)
   Genes: (ERR1022465.contigs.RAST.CDS.2508 or ERR1022465.contigs.RAST.CDS.2955) and (ERR1022465.contigs.RAST.CDS.2954 or ERR1022465.contigs.RAST.CDS.2508)

4. Pyruvate-flavodoxin oxidoreductase (EC 1.2.7.-), EC 1.2.7.1
   Acetyl-CoA + CO2 + Reduced ferredoxin <=> CoA + Oxidized ferredoxin + H+ + Pyruvate  (cytosol)
   Genes: ERR1022465.contigs.RAST.CDS.1761 or ERR1022465.contigs.RAST.CDS.875

5. pyruvate formate lyase, EC 2.3.1.54
   CoA + Pyruvate => Acetyl-CoA + Formate  (cytosol)
   Genes: (ERR1022465.contigs.RAST.CDS.2217 or ERR1022465.contigs.RAST.CDS.1862 or ERR1022465.contigs.RAST.CDS.2415) or (ERR1022465.contigs.RAST.CDS.2216 or ERR1022465.contigs.RAST.CDS.1863)

6. acetate kinase, EC 2.7.2.1
   Acetate + ATP <=> Acetyl phosphate + ADP  (cytosol)
   Genes: ERR1022465.contigs.RAST.CDS.960

7. alcohol dehydrogenase (glycerol), EC 1.1.1.1
   D-Glyceraldehyde + H+ + NADH <=> Glycerol + NAD+  (cytosol)
   Genes: ERR1022465.contigs.RAST.CDS.1951 or ERR1022465.contigs.RAST.CDS.2184 or ERR1022465.contigs.RAST.CDS.3107

8. alcohol dehydrogenase (butanol), EC 1.1.1.-
   butanol + NAD+ <=> Butanal + H+ + NADH  (cytosol)
   Genes: ERR1022465.contigs.RAST.CDS.2803 and unknown gene

9. L-Lactate dehydrogenase, irreversible
   2 Ferricytochrome c + L-lactate => 2 Ferrocytochrome C + 2 H+ + Pyruvate  (cytosol)
   Genes: ERR1022465.contigs.RAST.CDS.2834

10. L-Lactate dehydrogenase (ubiquinone), EC 1.1.2.3
   L-lactate + Ubiquinone-8 => Pyruvate + Ubiquinol-8  (cytosol)
   Genes: ERR1022465.contigs.RAST.CDS.2834

11. L-Lactate dehydrogenase (menaquinone), EC 1.1.2.3
   L-lactate + Menaquinone 8 => Menaquinol 8 + Pyruvate  (cytosol)
   Genes: ERR1022465.contigs.RAST.CDS.2834

12. Malic Enzyme (NADP), EC 1.1.1.40
   L-malate + NADP+ => CO2 + NADPH + Pyruvate  (cytosol)
   Genes: ERR1022465.contigs.RAST.CDS.233

13. Methylglyoxal Synthase, EC 4.2.3.3
   Dihydroxyacetone phosphate => methylglyoxal + phosphate  (cytosol)
   Genes: ERR1022465.contigs.RAST.CDS.1735

14. Lactoylglutathione Lyase, EC 4.4.1.5
   Reduced glutathione + methylglyoxal => (R)-S-lactoylglutathionate(1-)  (cytosol)
   Genes: ERR1022465.contigs.RAST.CDS.1966

Genes: ERR1022465.contigs.RAST.CDS.1229, ERR1022465.contigs.RAST.CDS.1951, ERR1022465.contigs.RAST.CDS.2508, ERR1022465.contigs.RAST.CDS.2955, ERR1022465.contigs.RAST.CDS.2954, ERR1022465.contigs.RAST.CDS.960, ERR1022465.contigs.RAST.CDS.2184, ERR1022465.contigs.RAST.CDS.3107, ERR1022465.contigs.RAST.CDS.2803, ERR1022465.contigs.RAST.CDS.1966, ERR1022465.contigs.RAST.CDS.2834, ERR1022465.contigs.RAST.CDS.233, ERR1022465.contigs.RAST.CDS.1735, ERR1022465.contigs.RAST.CDS.2217, ERR1022465.contigs.RAST.CDS.1862, ERR1022465.contigs.RAST.CDS.2415, ERR1022465.contigs.RAST.CDS.2216, ERR1022465.contigs.RAST.CDS.1863, ERR1022465.contigs.RAST.CDS.1761, ERR1022465.contigs.RAST.CDS.875